6-hydroxymethyl-dihydropterin diphosphate biosynthesis II (Methanocaldococcus) in an organism or community that the file does not name
Subsystem of bin_48 (hariszaf/microbetag), a genome-scale metabolic model of an organism or community that the file does not name. It holds 3 reactions.
The model file names no subsystems; reactions are grouped by the subsystem or pathway that their identifiers have in BiGG, VMH, KEGG or MetaCyc, so a group may be only a fragment of its pathway.

- H2O + GTP -> PPi + Formate + 2 H+ + (4R)-4-[(S)-(2-amino-4-oxo-3,4,7,8-tetrahydropteridin-6-yl)(hydroxy)methyl]-1,3,2-dioxaphospholan-2-olate 2-oxide in the cytosol. GTP cyclohydrolase IV (EC 3.5.4.39), no gene assigned.
- (4R)-4-[(S)-(2-amino-4-oxo-3,4,7,8-tetrahydropteridin-6-yl)(hydroxy)methyl]-1,3,2-dioxaphospholan-2-olate 2-oxide + H2O -> (1S,2R)-1-(2-amino-4-oxo-3,4,7,8-tetrahydropteridin-6-yl)-1,3-dihydroxypropan-2-yl phosphate + H+ in the cytosol. 7,8-dihydroneopterin 2',3'-cyclic phosphate 2'-phosphodiesterase, no gene assigned.
- H2O + (1S,2R)-1-(2-amino-4-oxo-3,4,7,8-tetrahydropteridin-6-yl)-1,3-dihydroxypropan-2-yl phosphate -> Phosphate + Dihydroneopterin in the cytosol. RXN-12358 (EC 3.6.1.-), no gene assigned.